L-isoleucine biosynthesis IV in an organism or community that the file does not name
Subsystem of 1_base (AuReMe/MeneVal), a genome-scale metabolic model of an organism or community that the file does not name. It holds 5 reactions and 10 genes.

reaction | equation | compartment | EC | gene rule | PMID
2-ketobutyrate synthase | 2-oxobutanoate + 2 an oxidized ferredoxin [iron-sulfur] cluster + CoA <=> propanoyl-CoA + 2 a reduced ferredoxin [iron-sulfur] cluster + CO2 + H+ | cytosol | - | c2747 | -
2-aceto-2-hydroxy-butyrate synthase | H+ + pyruvate + 2-oxobutanoate => (S)-2-aceto-2-hydroxybutanoate + CO2 | cytosol | - | (c0095) or (c4690) or (c0096) or (c4691) or (c4596) or (c4595) | -
Branched-chain amino acid aminotransferase | L-isoleucine + 2-oxoglutarate <=> L-glutamate + (3S)-3-methyl-2-oxopentanoate | cytosol | - | c4692 | -
2,3-Dihydroxy-3-methylvalerate dehydratase | (R)-2,3-dihydroxy-3-methylpentanoate => H2O + (3S)-3-methyl-2-oxopentanoate | cytosol | - | c4693 | -
Propionate--CoA ligase | CoA + propanoate + ATP => propanoyl-CoA + diphosphate + AMP | cytosol | - | c0454 | -

Genes: c2747, c0095, c4690, c0096, c4691, c4596, c4595, c4692, c4693, c0454